Path2Models BMID000000141406: Nitrogen metabolism
Organism: Wolbachia pipientis wMel
17 reactions and 33 genes.
The model assigns no subsystems; reactions are grouped by the KEGG pathway of their KEGG reaction, so a group may be only a fragment of its pathway. Arrows are two-way because the pipeline did not curate directions.

- H(+) + L-glutamine zwitterion + ADP + phosphate <=> NH4(+) + ATP + L-glutamate in the intracellular. L-Glutamate:ammonia ligase (ADP-forming) (EC 6.3.1.2), encoded by WD1322 or MetaCyc_FBGN0001145_MONOMER or MetaCyc_FBGN0001142_MONOMER or MetaCyc_FBGN0019982_MONOMER.
- H2O + NAD(+) + L-glutamate <=> H(+) + NADH(2-) + NH4(+) + 2-oxoglutarate in the intracellular. L-glutamate:NAD+ oxidoreductase (deaminating) (EC 1.4.1.2, 1.4.1.3, 1.4.1.4), encoded by WD0223 or WD1029.
- H(+) + NADH(2-) + 2-oxoglutarate + L-glutamine zwitterion <=> NAD(+) + 2 L-glutamate in the intracellular. L-glutamate:NAD+ oxidoreductase (transaminating) (EC 1.4.1.14), encoded by WD0223 or WD1029.
- H(+) + 2-oxoglutarate + L-glutamine zwitterion + NADPH <=> NADP(+) + 2 L-glutamate in the intracellular. L-Glutamate:NADP+ oxidoreductase (transaminating) (EC 1.4.1.13), encoded by WD0223 or WD1029 or MetaCyc_FBGN0001142_MONOMER or MetaCyc_FBGN0036663_MONOMER.
- H2O + NADP(+) + L-glutamate <=> H(+) + NH4(+) + 2-oxoglutarate + NADPH in the intracellular. L-Glutamate:NADP+ oxidoreductase (deaminating) (EC 1.4.1.13, 1.4.1.2, 1.4.1.3, 1.4.1.4), encoded by WD0223 or WD1029 or MetaCyc_FBGN0001142_MONOMER or MetaCyc_FBGN0001098_MONOMER or MetaCyc_FBGN0039071_MONOMER.
- 2 H(+) + 2 reduced ferredoxin + 2-oxoglutarate + L-glutamine zwitterion <=> 2 oxidized ferredoxin + 2 L-glutamate in the intracellular. L-glutamate:ferredoxin oxidoreductase (transaminating) (EC 1.4.7.1), no gene assigned.
- 8 H(+) + 8 reduced ferredoxin + 16 H2O + 16 ATP + dinitrogen <=> 2 NH4(+) + 8 oxidized ferredoxin + 16 ADP + 16 phosphate + H2 in the intracellular. reduced ferredoxin:dinitrogen oxidoreductase (ATP-hydrolysing) (EC 1.18.6.1), encoded by MetaCyc_FBGN0039644_MONOMER.
- nitrite + 2 oxidized ferredoxin + H2O <=> 2 reduced ferredoxin + nitrate in the intracellular. nitrite:ferredoxin oxidoreductase (EC 1.7.7.2), no gene assigned.
- 7 H(+) + nitrite + 6 reduced ferredoxin <=> NH4(+) + 6 oxidized ferredoxin + 2 H2O in the intracellular. Ammonia:ferredoxin oxidoreductase (EC 1.7.7.1), no gene assigned.
- 2 H(+) + carbamate <=> CO(2) + NH4(+) in the intracellular. carbamate hydro-lyase (EC 3.5.1.110, 4.2.1.104), no gene assigned.
- H(+) + bicarbonate <=> CO(2) + H2O in the intracellular. carbonate hydro-lyase (carbon-dioxide-forming) (EC 1.6.5.4, 4.2.1.1), encoded by MetaCyc_FBGN0022704_MONOMER or MetaCyc_FBGN0022705_MONOMER or MetaCyc_FBGN0022706_MONOMER or MetaCyc_FBGN0029962_MONOMER or MetaCyc_FBGN0030056_MONOMER or MetaCyc_FBGN0030883_MONOMER or MetaCyc_FBGN0052698_MONOMER or MetaCyc_FBGN0037646_MONOMER or MetaCyc_FBGN0037788_MONOMER or MetaCyc_FBGN0038956_MONOMER or MetaCyc_FBGN0039235_MONOMER or MetaCyc_FBGN0039486_MONOMER or MetaCyc_FBGN0039838_MONOMER or MetaCyc_FBGN0040628_MONOMER or MetaCyc_FBGN0040629_MONOMER or MetaCyc_FBGN0027843_MONOMER or MetaCyc_FBGN0033542_MONOMER or MetaCyc_FBGN0034554_MONOMER or MetaCyc_FBGN0034560_MONOMER or MetaCyc_FBGN0027844_MONOMER.
- 3 H(+) + carbamoyl phosphate(2-) + 2 ADP + phosphate <=> CO(2) + NH4(+) + H2O + 2 ATP in the intracellular. Carbon-dioxide:ammonia ligase (ADP-forming,carbamate-phosphorylating) (EC 6.3.4.16), encoded by MetaCyc_FBGN0003189_MONOMER.
- H(+) + CO(2) + carbamate <=> H(+) + isocyanic acid + bicarbonate in the intracellular. Cyanate C-N-lyase (EC 4.2.1.104), no gene assigned.
- 5 H(+) + nitrite + 3 NADPH <=> NH4(+) + 2 H2O + 3 NADP(+) in the intracellular. Nitrite reductase (NAD(P)H) (EC 1.7.1.4), no gene assigned.
- H(+) + nitrate + NADPH <=> nitrite + H2O + NADP(+) in the intracellular. nitrite:NADP+ oxidoreductase (EC 1.7.1.1, 1.7.1.2, 1.7.1.3), no gene assigned.
- H(+) + NADH(2-) + nitrate <=> nitrite + H2O + NAD(+) in the intracellular. nitrite:NAD+ oxidoreductase (EC 1.17.3.2, 1.7.1.1, 1.7.1.2), no gene assigned.
- 2 H2O + a nitrile <=> NH4(+) + fatty acid anion in the intracellular. Nitrile aminohydrolase (EC 3.5.5.1, 3.5.5.2, 3.5.5.5, 3.5.5.7), encoded by MetaCyc_FBGN0037687_MONOMER or MetaCyc_FBGN0024945_MONOMER.